Cardiolipin Biosynthesis CL(i-13:0/a-15:0/i-14:0/i-18:0)[rac] (SMP0364539)

Organism: Homo sapiens
Category: Metabolite Pathway / Metabolic

Summary:
Cardiolipin (CL) is an important component of the inner mitochondrial membrane where it constitutes about 20% of the total lipid composition. It is essential for the optimal function of numerous enzymes that are involved in mitochondrial energy metabolism (Wikipedia). Cardiolipin biosynthesis occurs mainly in the mitochondria, but there also exists an alternative synthesis route for CDP-diacylglycerol that takes place in the endoplasmic reticulum. This second route may supplement this pathway. All membrane-localized enzymes are coloured dark green in the image. First, dihydroxyacetone phosphate (or glycerone phosphate) from glycolysis is used by the cytosolic enzyme glycerol-3-phosphate dehydrogenase [NAD(+)] to synthesize sn-glycerol 3-phosphate. Second, the mitochondrial outer membrane enzyme glycerol-3-phosphate acyltransferase esterifies an acyl-group to the sn-1 position of sn-glycerol 3-phosphate to form 1-acyl-sn-glycerol 3-phosphate (lysophosphatidic acid or LPA). Third, the enzyme 1-acyl-sn-glycerol-3-phosphate acyltransferase converts LPA into phosphatidic acid (PA or 1,2-diacyl-sn-glycerol 3-phosphate) by esterifying an acyl-group to the sn-2 position of the glycerol backbone. PA is then transferred to the inner mitochondrial membrane to continue cardiolipin synthesis. Fourth, magnesium-dependent phosphatidate cytidylyltransferase catalyzes the conversion of PA into CDP-diacylglycerol. Fifth, CDP-diacylglycerol--glycerol-3-phosphate 3-phosphatidyltransferase synthesizes phosphatidylglycerophosphate (PGP). Sixth, phosphatidylglycerophosphatase and protein-tyrosine phosphatase dephosphorylates PGP to form phosphatidylglycerol (PG). Last, cardiolipin synthase catalyzes the synthesis of cardiolipin by transferring a phosphatidyl group from a second CDP-diacylglycerol to PG. It requires a divalent metal cation cofactor.

Reactions among these elements:
1. Dihydroxyacetone phosphate + NADH => Glycerol 3-phosphate + NAD; catalyst: Glycerol-3-phosphate dehydrogenase [NAD(+)], cytoplasmic (GPD1)
2. Isotridecanoyl-CoA + Glycerol 3-phosphate => Coenzyme A + LysoPA(i-13:0/0:0); catalyst: Glycerol-3-phosphate acyltransferase (GPAM)
3. LysoPA(i-13:0/0:0) + Anteisopentadecanoyl-CoA => PA(i-13:0/a-15:0) + Coenzyme A; catalyst: 1-Acyl-sn-glycerol-3-phosphate acyltransferase epsilon (AGPAT5)
4. Cytidine triphosphate + PA(i-13:0/a-15:0) => Pyrophosphate + CDP-DG(i-13:0/a-15:0); catalyst: Phosphatidate cytidylyltransferase 2 (CDS2)
5. CDP-DG(i-13:0/a-15:0) + Glycerol 3-phosphate => PGP(i-13:0/a-15:0) + Cytidine monophosphate; catalyst: CDP-diacylglycerol--glycerol-3-phosphate 3-phosphatidyltransferase, mitochondrial (PGS1)

Proteins:
Glycerol-3-phosphate dehydrogenase [NAD(+)], cytoplasmic (GPD1, P21695); 1-Acyl-sn-glycerol-3-phosphate acyltransferase epsilon (AGPAT5, Q9NUQ2); Phosphatidate cytidylyltransferase 2 (CDS2, O95674); CDP-diacylglycerol--glycerol-3-phosphate 3-phosphatidyltransferase, mitochondrial (PGS1, Q32NB8); Phosphatidylglycerophosphatase and protein-tyrosine phosphatase 1 (PTPMT1, Q8WUK0); Cardiolipin synthase (CRLS1, Q9UJA2); Glycerol-3-phosphate acyltransferase

Genes in the diagram:
GPAM

Metabolites:
Anteisopentadecanoyl-CoA; CDP-DG(i-13:0/a-15:0); CDP-DG(i-14:0/i-18:0); Coenzyme A; Cytidine monophosphate; Cytidine triphosphate; Dihydroxyacetone phosphate; Glycerol 3-phosphate; Hydrogen Ion; Isotridecanoyl-CoA; LysoPA(i-13:0/0:0); NAD; NADH; PA(i-13:0/a-15:0); PG(16:0/16:0); PGP(i-13:0/a-15:0); Phosphate; Pyrophosphate; Water

References:
PMID 16678169, PMID 21173190, PMID 22409430, PMID 16460752, PMID 24549054, PMID 7772607, PMID 14702039, PMID 17974005